MethanothrixSoehngeniiGP6.mdl (vicru93/Community-scale-metabolic-modelling-in-AD): Ubiquinone and other terpenoid-quinone biosynthesis
Organism: an organism or community that the file does not name
4 reactions and 13 genes.
The model file names no subsystems; reactions are grouped by the subsystem or pathway that their identifiers have in BiGG, VMH, KEGG or MetaCyc, so a group may be only a fragment of its pathway.

- S-Adenosyl-L-methionine + 2-Octaprenyl-6-methoxy-1,4-benzoquinone => S-Adenosyl-homocysteine + H+ + 2-Octaprenyl-3-methyl-6-methoxy-1,4-benzoquinone in the cytosol. rxn03397_c0 (EC 2.1.1.201), encoded by MethanothrixSoehngeniiGP6.CDS.2895_mRNA and MethanothrixSoehngeniiGP6.CDS.2895.
- 2-Oxoglutarate + L-Tyrosine <=> L-Glutamate + p-hydroxyphenylpyruvate in the cytosol. L-Tyrosine:2-oxoglutarate aminotransferase (EC 2.6.1.5, 2.6.1.1, 2.6.1.57, 2.6.1.9), encoded by (MethanothrixSoehngeniiGP6.CDS.2667 and MethanothrixSoehngeniiGP6.CDS.2987_mRNA and MethanothrixSoehngeniiGP6.CDS.742 and MethanothrixSoehngeniiGP6.CDS.2987 and MethanothrixSoehngeniiGP6.CDS.2205 and MethanothrixSoehngeniiGP6.CDS.742_mRNA and MethanothrixSoehngeniiGP6.CDS.2205_mRNA) or MethanothrixSoehngeniiGP6.CDS.2667 or (MethanothrixSoehngeniiGP6.CDS.1550_mRNA and MethanothrixSoehngeniiGP6.CDS.1550).
- H2O + 1,4-Dihydroxy-2-naphthoyl-CoA => CoA + H+ + 1-4-Dihydroxy-2-naphthoate in the cytosol. 1,4-dihydroxy-2-naphthoyl-CoA hydrolase (EC 3.1.2.28), encoded by MethanothrixSoehngeniiGP6.CDS.244_mRNA and MethanothrixSoehngeniiGP6.CDS.244.
- S-Adenosyl-L-methionine + Demethylphylloquinone => S-Adenosyl-homocysteine + H+ + Vitamin K1 in the cytosol. rxn04674 (EC 2.1.1.163), encoded by MethanothrixSoehngeniiGP6.CDS.2895_mRNA and MethanothrixSoehngeniiGP6.CDS.2895.